# Nitrogen cycle - Shewanella sp. LZH-2
KEGG pathway shel01310
Organism: Shewanella sp. LZH-2 (Prokaryotes > Bacteria > other Gammaproteobacteria > Shewanella)
Derived from the reference map by orthology, which does not show that the pathway is active here.
Only part of this genome's gene assignments is listed here.
Class: Pathway map

Reactions:
  Nitric oxide => Nitrous oxide. 2 Nitric oxide + 2 Ferrocytochrome c + 2 H+ <=> Nitrous oxide + 2 Ferricytochrome c + H2O (R00294, EC 1.7.2.5). Catalysed by nitric oxide reductase subunit B: JM642_04530.
  Nitrate => Nitrite. Nitrite + Acceptor + H2O <=> Nitrate + Reduced acceptor (R00798, EC 1.7.99.-). Catalysed by nitrate reductase (cytochrome): napA (JM642_09155), napA (JM642_16805).
  Nitrate => Nitrite. 2 Ferrocytochrome + Nitrate <=> 2 Ferricytochrome + Nitrite + H2O (R03071, EC 1.9.6.1). Catalysed by nitrate reductase (cytochrome): napA.
  Nitrite => Ammonia. Ammonia + 2 H2O + 6 Ferricytochrome c <=> Nitrite + 6 Ferrocytochrome c + 6 H+ (R05712, EC 1.7.2.2). Catalysed by nitrite reductase (cytochrome c-552): nrfA (JM642_03595).
